# Cardiolipin Biosynthesis CL(10:0/12:0/i-12:0/a-15:0) (SMP0176770, PW178462)

Organism: Homo sapiens
Category: Metabolite Pathway / Metabolic

## Summary
Cardiolipin (CL) is an important component of the inner mitochondrial membrane where it constitutes about 20% of the total lipid composition. It is essential for the optimal function of numerous enzymes that are involved in mitochondrial energy metabolism (Wikipedia). Cardiolipin biosynthesis occurs mainly in the mitochondria, but there also exists an alternative synthesis route for CDP-diacylglycerol that takes place in the endoplasmic reticulum. This second route may supplement this pathway. All membrane-localized enzymes are coloured dark green in the image. First, dihydroxyacetone phosphate (or glycerone phosphate) from glycolysis is used by the cytosolic enzyme glycerol-3-phosphate dehydrogenase [NAD(+)] to synthesize sn-glycerol 3-phosphate. Second, the mitochondrial outer membrane enzyme glycerol-3-phosphate acyltransferase esterifies an acyl-group to the sn-1 position of sn-glycerol 3-phosphate to form 1-acyl-sn-glycerol 3-phosphate (lysophosphatidic acid or LPA). Third, the enzyme 1-acyl-sn-glycerol-3-phosphate acyltransferase converts LPA into phosphatidic acid (PA or 1,2-diacyl-sn-glycerol 3-phosphate) by esterifying an acyl-group to the sn-2 position of the glycerol backbone. PA is then transferred to the inner mitochondrial membrane to continue cardiolipin synthesis. Fourth, magnesium-dependent phosphatidate cytidylyltransferase catalyzes the conversion of PA into CDP-diacylglycerol. Fifth, CDP-diacylglycerol--glycerol-3-phosphate 3-phosphatidyltransferase synthesizes phosphatidylglycerophosphate (PGP). Sixth, phosphatidylglycerophosphatase and protein-tyrosine phosphatase dephosphorylates PGP to form phosphatidylglycerol (PG). Last, cardiolipin synthase catalyzes the synthesis of cardiolipin by transferring a phosphatidyl group from a second CDP-diacylglycerol to PG. It requires a divalent metal cation cofactor.

## Reactions among these elements
1. Dihydroxyacetone phosphate + NADH => Glycerol 3-phosphate + NAD; catalysed by Glycerol-3-phosphate dehydrogenase [NAD(+)], cytoplasmic (GPD1)
2. Decanoyl-CoA + Glycerol 3-phosphate => Coenzyme A + LysoPA(10:0/0:0); catalysed by Glycerol-3-phosphate acyltransferase (GPAM), glycerol-3-phosphate acyltransferase
3. LysoPA(10:0/0:0) + Lauroyl-CoA => Coenzyme A + PA(10:0/12:0); catalysed by 1-Acyl-sn-glycerol-3-phosphate acyltransferase epsilon

## Proteins
Glycerol-3-phosphate dehydrogenase [NAD(+)], cytoplasmic (GPD1, P21695); 1-Acyl-sn-glycerol-3-phosphate acyltransferase epsilon (AGPAT5, Q9NUQ2); Phosphatidate cytidylyltransferase 2 (CDS2, O95674); CDP-diacylglycerol--glycerol-3-phosphate 3-phosphatidyltransferase, mitochondrial (PGS1, Q32NB8); Phosphatidylglycerophosphatase and protein-tyrosine phosphatase 1 (PTPMT1, Q8WUK0); Cardiolipin synthase (CRLS1, Q9UJA2); Glycerol-3-phosphate acyltransferase

## Genes in the diagram
GPAM

## Metabolites
CDP-DG(10:0/12:0); CDP-DG(i-12:0/a-15:0); Coenzyme A; Cytidine monophosphate; Cytidine triphosphate; Decanoyl-CoA; Dihydroxyacetone phosphate; Glycerol 3-phosphate; Hydrogen Ion; Lauroyl-CoA; LysoPA(10:0/0:0); NAD; NADH; PA(10:0/12:0); PG(16:0/16:0); PGP(10:0/12:0); Phosphate; Pyrophosphate; Water

## References
PMID 16678169, PMID 21173190, PMID 22409430, PMID 18238778, PMID 24549054, PMID 7772607, PMID 14702039, PMID 17974005